Cardiolipin Biosynthesis CL(12:0/14:1(11Z)/15:1(11Z)/25:1(9Z)) (PW006403)

Organism: Saccharomyces cerevisiae S288C
Source: YMDB

Reactions of these enzymes among the pathway's metabolites:
1. PA(12:0/14:1(11Z)) + Hydrogen Ion + Cytidine triphosphate => Pyrophosphate + CDP-DG(12:0/14:1(11Z)); enzyme: Phosphatidate cytidylyltransferase (CDS1), Phosphatidate cytidylyltransferase, mitochondrial (TAM41)
2. CDP-DG(12:0/14:1(11Z)) + Glycerol 3-phosphate => PGP(16:0/16:0) + Hydrogen Ion + Cytidine monophosphate; enzyme: CDP-diacylglycerol--glycerol-3-phosphate 3-phosphatidyltransferase (PGS1)
3. PGP(16:0/16:0) + water => phosphate + PG(16:0/16:0); enzyme: Phosphatidylglycerophosphatase GEP4, mitochondrial (GEP4)
4. PG(16:0/16:0) + CDP-DG(15:1(11Z)/25:1(9Z)) => Cytidine monophosphate + Hydrogen Ion + CL(12:0/14:1(11Z)/15:1(11Z)/25:1(9Z)); enzyme: Cardiolipin synthase (CRD1)
5. CL(12:0/14:1(11Z)/15:1(11Z)/25:1(9Z)) => 1-MLCL(0:0/16:0/16:0/16:0); enzyme: Cld1p (N1P9W4)
6. 2-MLCL(16:0/16:0/16:0/0:0) => CL(12:0/14:1(11Z)/15:1(11Z)/25:1(9Z)); enzyme: Taz1p (N1NWI7)

Proteins:
Probable 1-acyl-sn-glycerol-3-phosphate acyltransferase (SLC1, YDL052C, P33333); Glycerol-3-phosphate O-acyltransferase 1 (GPT1, YBL011W, P32784); Glycerol-3-phosphate O-acyltransferase 2 (GPT2, YKR067W, P36148); Lysophospholipid acyltransferase (ALE1, YOR175C, Q08548); CDP-diacylglycerol--glycerol-3-phosphate 3-phosphatidyltransferase (PGS1, YCL004W, P25578); Phosphatidate cytidylyltransferase (CDS1, YBR029C, P38221); Cardiolipin synthase (CRD1, YDL142C, Q07560); Lipase 5 (TGL5, YOR081C, Q12043); Lipase 4 (TGL4, YKR089C, P36165); Phosphatidylglycerophosphatase GEP4, mitochondrial (GEP4, YHR100C, P38812); Taz1p (N1NWI7); Cld1p (N1P9W4); Mitochondrial distribution and morphology protein 35 (MDM35, YKL053C-A, O60200); Mitochondrial distribution and morphology protein 10 (MDM10, YAL010C, P18409); Maintenance of mitochondrial morphology protein 1 (MMM1, YLL006W, P41800); Mitochondrial distribution and morphology protein 34 (MDM34, YGL219C, P53083); Phosphatidate cytidylyltransferase, mitochondrial (TAM41, YGR046W, P53230); Protein UPS1, mitochondrial (UPS1, YLR193C, Q05776); Lysophosphatidic acid:oleoyl-CoA acyltransferase 1 (LOA1, YPR139C, Q06508); Mitochondrial distribution and morphology protein 12 (MDM12, YOL009C, Q92328)

Metabolites:
Coenzyme A; Glycerol 3-phosphate; Pyrophosphate; LPA(16:0/0:0); Cytidine triphosphate; Palmityl-CoA; Dihydroxyacetone phosphate; Cytidine monophosphate; NADPH; NADP; hexadec-2-enoyl-CoA; palmitoyl-CoA; hydron; water; phosphate; PA(16:0/16:1(9Z)); CL(12:0/14:1(11Z)/15:1(11Z)/25:1(9Z)); 1-MLCL(0:0/16:0/16:0/16:0); 2-MLCL(16:0/16:0/16:0/0:0); CDP-DG(12:0/14:1(11Z)); CDP-DG(15:1(11Z)/25:1(9Z)); PA(12:0/14:1(11Z)); PGP(16:0/16:0); PG(16:0/16:0); Glycerone phosphate